Cardiolipin Biosynthesis CL(15:1(9Z)/15:1(9Z)/15:1(9Z)/23:1(9Z)) (PW012222)

Organism: Saccharomyces cerevisiae S288C
Source: YMDB

Reactions of these enzymes among the pathway's metabolites
1. PA(15:1(9Z)/15:1(9Z)) + Hydrogen Ion + Cytidine triphosphate => Pyrophosphate + CDP-DG(15:1(9Z)/15:1(9Z)); enzyme: Phosphatidate cytidylyltransferase (CDS1), Phosphatidate cytidylyltransferase, mitochondrial (TAM41)
2. CDP-DG(15:1(9Z)/15:1(9Z)) + Glycerol 3-phosphate => PGP(15:1(9Z)/15:1(9Z)) + Hydrogen Ion + Cytidine monophosphate; enzyme: CDP-diacylglycerol--glycerol-3-phosphate 3-phosphatidyltransferase (PGS1)
3. PGP(15:1(9Z)/15:1(9Z)) + Water => Phosphate + PG(15:1(9Z)/15:1(9Z)); enzyme: Phosphatidylglycerophosphatase GEP4, mitochondrial (GEP4)
4. PG(15:1(9Z)/15:1(9Z)) + CDP-DG(15:1(9Z)/23:1(9Z)) => Cytidine monophosphate + Hydrogen Ion + CL(15:1(9Z)/15:1(9Z)/15:1(9Z)/23:1(9Z)); enzyme: Cardiolipin synthase (CRD1)
5. CL(15:1(9Z)/15:1(9Z)/15:1(9Z)/23:1(9Z)) => 1-MLCL(0:0/15:1(9Z)/15:1(9Z)/15:1(9Z)); enzyme: Cld1p (N1P9W4)
6. 2-MLCL(15:1(9Z)/15:1(9Z)/15:1(9Z)/0:0) => CL(15:1(9Z)/15:1(9Z)/15:1(9Z)/23:1(9Z)); enzyme: Taz1p (N1NWI7)

Proteins
Probable 1-acyl-sn-glycerol-3-phosphate acyltransferase (SLC1, YDL052C, P33333); Glycerol-3-phosphate O-acyltransferase 1 (GPT1, YBL011W, P32784); Glycerol-3-phosphate O-acyltransferase 2 (GPT2, YKR067W, P36148); Lysophospholipid acyltransferase (ALE1, YOR175C, Q08548); CDP-diacylglycerol--glycerol-3-phosphate 3-phosphatidyltransferase (PGS1, YCL004W, P25578); Phosphatidate cytidylyltransferase (CDS1, YBR029C, P38221); Cardiolipin synthase (CRD1, YDL142C, Q07560); Lipase 5 (TGL5, YOR081C, Q12043); Lipase 4 (TGL4, YKR089C, P36165); Phosphatidylglycerophosphatase GEP4, mitochondrial (GEP4, YHR100C, P38812); Taz1p (N1NWI7); Cld1p (N1P9W4); Mitochondrial distribution and morphology protein 35 (MDM35, YKL053C-A, O60200); Mitochondrial distribution and morphology protein 10 (MDM10, YAL010C, P18409); Maintenance of mitochondrial morphology protein 1 (MMM1, YLL006W, P41800); Mitochondrial distribution and morphology protein 34 (MDM34, YGL219C, P53083); Phosphatidate cytidylyltransferase, mitochondrial (TAM41, YGR046W, P53230); Protein UPS1, mitochondrial (UPS1, YLR193C, Q05776); Lysophosphatidic acid:oleoyl-CoA acyltransferase 1 (LOA1, YPR139C, Q06508); Mitochondrial distribution and morphology protein 12 (MDM12, YOL009C, Q92328)

Metabolites
Coenzyme A; Glycerol 3-phosphate; Pyrophosphate; LPA(16:0/0:0); Cytidine triphosphate; Palmityl-CoA; Dihydroxyacetone phosphate; Cytidine monophosphate; NADPH; NADP; hexadec-2-enoyl-CoA; palmitoyl-CoA; hydron; water; phosphate; PA(16:0/16:1(9Z)); CL(15:1(9Z)/15:1(9Z)/15:1(9Z)/23:1(9Z)); 1-MLCL(0:0/15:1(9Z)/15:1(9Z)/15:1(9Z)); 2-MLCL(15:1(9Z)/15:1(9Z)/15:1(9Z)/0:0); CDP-DG(15:1(9Z)/15:1(9Z)); CDP-DG(15:1(9Z)/23:1(9Z)); PA(15:1(9Z)/15:1(9Z)); PGP(15:1(9Z)/15:1(9Z)); PG(15:1(9Z)/15:1(9Z)); Glycerone phosphate